A KEGG organism pathway
Organism: Chryseobacterium wangxinyae (Prokaryotes > Bacteria > Bacteroidota > Chryseobacterium)
Derived from the reference map by orthology, which does not show that the pathway is active here.
Only part of this genome's gene assignments is listed here.

Reaction sequence 1 (genes listed for only part of it):
Step 1: Glycine + Lipoylprotein => [Protein]-S8-aminomethyldihydrolipoyllysine + CO2. Reaction R03425.
Step 2: [Protein]-S8-aminomethyldihydrolipoyllysine + Tetrahydrofolate <=> Dihydrolipoylprotein + 5,10-Methylenetetrahydrofolate + Ammonia (R04125, EC 2.1.2.10). Catalysed by glycine cleavage system T protein (aminomethyltransferase): gcvT (PGH12_18980).
Step 3: Dihydrolipoylprotein => Lipoylprotein. Dihydrolipoylprotein + NAD+ <=> Lipoylprotein + NADH + H+ (R03815, EC 1.8.1.4). Catalysed by dihydrolipoyl dehydrogenase: lpdA (PGH12_04395), lpdA (PGH12_05880).
Step 4: From the substrate of step 2: Glycine + Tetrahydrofolate => Ammonia + 5,10-Methylenetetrahydrofolate. Glycine + Tetrahydrofolate + NAD+ <=> 5,10-Methylenetetrahydrofolate + Ammonia + CO2 + NADH + H+ (R01221, EC 1.4.1.27). Catalysed by dihydrolipoyl dehydrogenase: lpdA; glycine cleavage system T protein (aminomethyltransferase): gcvT.

Reaction sequence 2 (genes listed for only part of it):
Step 1: beta-D-Glucose 6-phosphate => D-Glucono-1,5-lactone 6-phosphate. Reaction R02736 or R10907.
Step 2: D-Glucono-1,5-lactone 6-phosphate => 6-Phospho-D-gluconate. Reaction R02035.
Step 3: 6-Phospho-D-gluconate => D-Ribulose 5-phosphate. 6-Phospho-D-gluconate + NADP+ <=> D-Ribulose 5-phosphate + CO2 + NADPH + H+ (R01528, EC 1.1.1.44). Catalysed by 6-phosphogluconate dehydrogenase: gndA (PGH12_02205). Alternatively: 6-Phospho-D-gluconate + NAD+ <=> D-Ribulose 5-phosphate + CO2 + NADH + H+ (R10221, EC 1.1.1.343). Catalysed by 6-phosphogluconate dehydrogenase: gndA.

Further reactions:
* Acetyl-CoA => Malonyl-CoA. ATP + Acetyl-CoA + HCO3- <=> ADP + Orthophosphate + Malonyl-CoA (R00742, EC 6.4.1.2). Catalysed by acetyl-CoA carboxylase, biotin carboxylase subunit: accC (PGH12_10345).
* Fumarate <=> (S)-Malate. (S)-Malate <=> Fumarate + H2O (R01082, EC 4.2.1.2). Catalysed by fumarate hydratase, class II: fumC (PGH12_11940).
* Succinate <=> Succinyl-CoA. ATP + Succinate + CoA <=> ADP + Orthophosphate + Succinyl-CoA (R00405, EC 6.2.1.5). Catalysed by succinyl-CoA synthetase alpha subunit: sucD (PGH12_08030).
* Phosphoenolpyruvate => Pyruvate. ATP + Pyruvate <=> ADP + Phosphoenolpyruvate (R00200, EC 2.7.1.40). Catalysed by pyruvate kinase: pyk (PGH12_09945).
* Acetate => Acetyl-CoA. ATP + Acetate + CoA <=> AMP + Diphosphate + Acetyl-CoA (R00235, EC 6.2.1.1). Catalysed by acetyl-CoA synthetase: acs (PGH12_00365).
* Pyruvate => Acetyl-CoA. Pyruvate + CoA + NAD+ <=> Acetyl-CoA + CO2 + NADH + H+ (R00209, EC 1.2.1.104). Catalysed by dihydrolipoyl dehydrogenase: lpdA.
* 2-Oxoglutarate => Succinyl-CoA. 2-Oxoglutarate + CoA + NAD+ <=> Succinyl-CoA + CO2 + NADH + H+ (R08549, EC 1.2.1.105). Catalysed by dihydrolipoyl dehydrogenase: lpdA.

This pathway is Carbon metabolism - Chryseobacterium wangxinyae.
KEGG pathway cwg01200
Class: Pathway map

Carbon metabolism is the most basic aspect of life. This map presents an overall view of central carbon metabolism, where the number of carbons is shown for each compound denoted by a circle, excluding a cofactor (CoA, CoM, THF, or THMPT) that is replaced by an asterisk. The map contains carbon utilization pathways of glycolysis (map00010), pentose phosphate pathway (map00030), and citrate cycle (map00020), and six known carbon fixation pathways (map00710 and map00720) as well as some pathways of methane metabolism (map00680). The six carbon fixation pathways are: (1) reductive pentose phosphate cycle (Calvin cycle) in plants and cyanobacteria that perform oxygenic photosynthesis, (2) reductive citrate cycle in photosynthetic green sulfur bacteria and some chemolithoautotrophs, (3) 3-hydroxypropionate bi-cycle in photosynthetic green nonsulfur bacteria, two variants of 4-hydroxybutyrate pathways in Crenarchaeota called (4) hydroxypropionate-hydroxybutyrate cycle and (5) dicarboxylate-hydroxybutyrate cycle, and (6) reductive acetyl-CoA pathway in methanogenic bacteria.
